# Valine, leucine and isoleucine degradation - Burkholderia thailandensis USAMRU Malaysia #20
KEGG pathway bthm00280
Organism: Burkholderia thailandensis USAMRU Malaysia #20 (Prokaryotes > Bacteria > Betaproteobacteria > Burkholderia)
Derived from the reference map by orthology, which does not show that the pathway is active here.
Only part of this genome's gene assignments is listed here.
Class: Metabolism > Amino acid metabolism

Leucine degradation, leucine => acetoacetate + acetyl-CoA (module M00036, complete in this genome)
1) L-Leucine <=> 4-Methyl-2-oxopentanoate. L-Leucine + 2-Oxoglutarate <=> 4-Methyl-2-oxopentanoate + L-Glutamate (R01090, EC 2.6.1.42). Catalysed by branched-chain amino acid aminotransferase: ilvE (BTRA_3356), ilvE (BTRA_5623).
2) 4-Methyl-2-oxopentanoate + Enzyme N6-(lipoyl)lysine => [Dihydrolipoyllysine-residue (2-methylpropanoyl)transferase] S-(3-methylbutanoyl)dihydrolipoyllysine. 4-Methyl-2-oxopentanoate + Thiamin diphosphate <=> 3-Methyl-1-hydroxybutyl-ThPP + CO2 (R07601, EC 1.2.4.4). Catalysed by 2-oxoisovalerate dehydrogenase E1 component subunit alpha: bkdA1 (BTRA_4980), pdhA (BTRA_5295); 2-oxoisovalerate dehydrogenase E1 component subunit beta: bkdA2 (BTRA_4979), BTRA_5296. Then: 3-Methyl-1-hydroxybutyl-ThPP + Enzyme N6-(lipoyl)lysine <=> [Dihydrolipoyllysine-residue (2-methylpropanoyl)transferase] S-(3-methylbutanoyl)dihydrolipoyllysine + Thiamin diphosphate (R07602, EC 1.2.4.4). Catalysed by 2-oxoisovalerate dehydrogenase E1 component subunit alpha: bkdA1, pdhA; 2-oxoisovalerate dehydrogenase E1 component subunit beta: bkdA2, BTRA_5296.
3) [Dihydrolipoyllysine-residue (2-methylpropanoyl)transferase] S-(3-methylbutanoyl)dihydrolipoyllysine => 3-Methylbutanoyl-CoA + Enzyme N6-(dihydrolipoyl)lysine. 3-Methylbutanoyl-CoA + Enzyme N6-(dihydrolipoyl)lysine <=> CoA + [Dihydrolipoyllysine-residue (2-methylpropanoyl)transferase] S-(3-methylbutanoyl)dihydrolipoyllysine (R04097, EC 2.3.1.168). Catalysed by 2-oxoisovalerate dehydrogenase E2 component (dihydrolipoyl transacylase): bkdB (BTRA_4978), BTRA_5298.
4) Enzyme N6-(dihydrolipoyl)lysine => Enzyme N6-(lipoyl)lysine. Enzyme N6-(dihydrolipoyl)lysine + NAD+ <=> Enzyme N6-(lipoyl)lysine + NADH + H+ (R07618, EC 1.8.1.4). Catalysed by dihydrolipoyl dehydrogenase: lpdA (BTRA_1791), lpdA (BTRA_2509), lpdA (BTRA_4977).
5) From the product of step 3: 3-Methylbutanoyl-CoA => 3-Methylcrotonyl-CoA. 3-Methylbutanoyl-CoA + FAD <=> 3-Methylcrotonyl-CoA + FADH2 (R04095, EC 1.3.8.4, 1.3.8.7). Catalysed by acyl-CoA dehydrogenase: BTRA_2321, BTRA_2920, BTRA_46, BTRA_5348, BTRA_5362, BTRA_5572; isovaleryl-CoA dehydrogenase: BTRA_3732.
6) 3-Methylcrotonyl-CoA => 3-Methylglutaconyl-CoA. ATP + 3-Methylcrotonyl-CoA + HCO3- <=> ADP + Orthophosphate + 3-Methylglutaconyl-CoA (R04138, EC 6.4.1.4). Catalysed by 3-methylcrotonyl-CoA carboxylase alpha subunit: BTRA_3735; 3-methylcrotonyl-CoA carboxylase beta subunit: BTRA_3733.
7) 3-Methylglutaconyl-CoA <=> (S)-3-Hydroxy-3-methylglutaryl-CoA. (S)-3-Hydroxy-3-methylglutaryl-CoA <=> 3-Methylglutaconyl-CoA + H2O (R02085, EC 4.2.1.18). Catalysed by methylglutaconyl-CoA hydratase: BTRA_3734.
8) (S)-3-Hydroxy-3-methylglutaryl-CoA => Acetoacetate. (S)-3-Hydroxy-3-methylglutaryl-CoA <=> Acetyl-CoA + Acetoacetate (R01360, EC 4.1.3.4). Catalysed by hydroxymethylglutaryl-CoA lyase: BTRA_266.

Further reactions
- 3-Methyl-2-oxobutanoic acid + Thiamin diphosphate => 2-Methyl-1-hydroxypropyl-ThPP. 3-Methyl-2-oxobutanoic acid + Thiamin diphosphate <=> 2-Methyl-1-hydroxypropyl-ThPP + CO2 (R07599, EC 1.2.4.4). Catalysed by 2-oxoisovalerate dehydrogenase E1 component subunit alpha: bkdA1, pdhA; 2-oxoisovalerate dehydrogenase E1 component subunit beta: bkdA2, BTRA_5296.
- 2-Methyl-1-hydroxypropyl-ThPP + Enzyme N6-(lipoyl)lysine <=> [Dihydrolipoyllysine-residue (2-methylpropanoyl)transferase] S-(2-methylpropanoyl)dihydrolipoyllysine + Thiamin diphosphate (R07600, EC 1.2.4.4). Catalysed by 2-oxoisovalerate dehydrogenase E1 component subunit alpha: bkdA1, pdhA; 2-oxoisovalerate dehydrogenase E1 component subunit beta: bkdA2, BTRA_5296.
- (S)-3-Methyl-2-oxopentanoic acid + Thiamin diphosphate => 2-Methyl-1-hydroxybutyl-ThPP. (S)-3-Methyl-2-oxopentanoic acid + Thiamin diphosphate <=> 2-Methyl-1-hydroxybutyl-ThPP + CO2 (R07603, EC 1.2.4.4). Catalysed by 2-oxoisovalerate dehydrogenase E1 component subunit alpha: bkdA1, pdhA; 2-oxoisovalerate dehydrogenase E1 component subunit beta: bkdA2, BTRA_5296.
- Enzyme N6-(lipoyl)lysine + 2-Methyl-1-hydroxybutyl-ThPP => [Dihydrolipoyllysine-residue (2-methylpropanoyl)transferase] S-(2-methylbutanoyl)dihydrolipoyllysine + Thiamin diphosphate. 2-Methyl-1-hydroxybutyl-ThPP + Enzyme N6-(lipoyl)lysine <=> [Dihydrolipoyllysine-residue (2-methylpropanoyl)transferase] S-(2-methylbutanoyl)dihydrolipoyllysine + Thiamin diphosphate (R07604, EC 1.2.4.4). Catalysed by 2-oxoisovalerate dehydrogenase E1 component subunit alpha: bkdA1, pdhA; 2-oxoisovalerate dehydrogenase E1 component subunit beta: bkdA2, BTRA_5296.
- [Dihydrolipoyllysine-residue (2-methylpropanoyl)transferase] S-(2-methylbutanoyl)dihydrolipoyllysine => (S)-2-Methylbutanoyl-CoA + Enzyme N6-(dihydrolipoyl)lysine. (S)-2-Methylbutanoyl-CoA + Enzyme N6-(dihydrolipoyl)lysine <=> CoA + [Dihydrolipoyllysine-residue (2-methylpropanoyl)transferase] S-(2-methylbutanoyl)dihydrolipoyllysine (R03174, EC 2.3.1.168). Catalysed by 2-oxoisovalerate dehydrogenase E2 component (dihydrolipoyl transacylase): bkdB, BTRA_5298.
- (S)-2-Methylbutanoyl-CoA => 2-Methylbut-2-enoyl-CoA. (S)-2-Methylbutanoyl-CoA + Acceptor <=> 2-Methylbut-2-enoyl-CoA + Reduced acceptor (R03172, EC 1.3.8.7). Catalysed by acyl-CoA dehydrogenase: BTRA_2321, BTRA_2920, BTRA_46, BTRA_5348, BTRA_5362, BTRA_5572.
- 2-Methylbut-2-enoyl-CoA => (2S,3S)-3-Hydroxy-2-methylbutanoyl-CoA. (2S,3S)-3-Hydroxy-2-methylbutanoyl-CoA <=> 2-Methylbut-2-enoyl-CoA + H2O (R04204, EC 4.2.1.17). Catalysed by enoyl-CoA hydratase: BTRA_1000; 3-hydroxyacyl-CoA dehydrogenase / enoyl-CoA hydratase / 3-hydroxybutyryl-CoA epimerase: BTRA_481.
- (2S,3S)-3-Hydroxy-2-methylbutanoyl-CoA <=> 2-Methylacetoacetyl-CoA. (2S,3S)-3-Hydroxy-2-methylbutanoyl-CoA + NAD+ <=> 2-Methylacetoacetyl-CoA + NADH + H+ (R04203, EC 1.1.1.35). Catalysed by 3-hydroxyacyl-CoA dehydrogenase / enoyl-CoA hydratase / 3-hydroxybutyryl-CoA epimerase: BTRA_481.
- 2-Methylacetoacetyl-CoA => Propanoyl-CoA + Acetyl-CoA. Propanoyl-CoA + Acetyl-CoA <=> CoA + 2-Methylacetoacetyl-CoA (R00927, EC 2.3.1.16). Catalysed by acetyl-CoA acyltransferase: BTRA_2105, BTRA_11.
- Acetyl-CoA <=> Acetoacetyl-CoA. 2 Acetyl-CoA <=> CoA + Acetoacetyl-CoA (R00238, EC 2.3.1.16, 2.3.1.9). Catalysed by acetyl-CoA C-acetyltransferase: BTRA_2105, BTRA_2214, BTRA_2219, BTRA_235, BTRA_482; acetyl-CoA acyltransferase: BTRA_2105, BTRA_11.
- [Dihydrolipoyllysine-residue (2-methylpropanoyl)transferase] S-(2-methylpropanoyl)dihydrolipoyllysine => 2-Methylpropanoyl-CoA + Enzyme N6-(dihydrolipoyl)lysine. 2-Methylpropanoyl-CoA + Enzyme N6-(dihydrolipoyl)lysine <=> CoA + [Dihydrolipoyllysine-residue (2-methylpropanoyl)transferase] S-(2-methylpropanoyl)dihydrolipoyllysine (R02662, EC 2.3.1.168). Catalysed by 2-oxoisovalerate dehydrogenase E2 component (dihydrolipoyl transacylase): bkdB, BTRA_5298.
- 2-Methylpropanoyl-CoA => 2-Methylprop-2-enoyl-CoA. 2-Methylpropanoyl-CoA + Acceptor <=> 2-Methylprop-2-enoyl-CoA + Reduced acceptor (R02661, EC 1.3.8.7). Catalysed by acyl-CoA dehydrogenase: BTRA_2321, BTRA_2920, BTRA_46, BTRA_5348, BTRA_5362, BTRA_5572.
- 2-Methylprop-2-enoyl-CoA => (S)-3-Hydroxyisobutyryl-CoA. 2-Methylprop-2-enoyl-CoA + H2O <=> (S)-3-Hydroxyisobutyryl-CoA (R04224, EC 4.2.1.17). Catalysed by enoyl-CoA hydratase: BTRA_1000; 3-hydroxyacyl-CoA dehydrogenase / enoyl-CoA hydratase / 3-hydroxybutyryl-CoA epimerase: BTRA_481.
- (S)-3-Hydroxyisobutyrate <=> (S)-Methylmalonate semialdehyde. (S)-3-Hydroxyisobutyrate + NAD+ <=> (S)-Methylmalonate semialdehyde + NADH + H+ (R05066, EC 1.1.1.31). Catalysed by 3-hydroxyisobutyrate dehydrogenase: mmsB (BTRA_3882), BTRA_4970.
- (S)-Methylmalonate semialdehyde => Methylmalonate. (S)-Methylmalonate semialdehyde + NAD+ + H2O <=> Methylmalonate + NADH + H+ (R03869, EC 1.2.1.3). Catalysed by aldehyde dehydrogenase (NAD+): BTRA_2229, BTRA_3141.
- 3-Methylcrotonyl-CoA <=> 3-Hydroxyisovaleryl-CoA. 3-Hydroxyisovaleryl-CoA <=> 3-Methylcrotonyl-CoA + H2O (R04137, EC 4.2.1.17). Catalysed by enoyl-CoA hydratase: BTRA_1000; 3-hydroxyacyl-CoA dehydrogenase / enoyl-CoA hydratase / 3-hydroxybutyryl-CoA epimerase: BTRA_481.
- Acetoacetate <=> Acetoacetyl-CoA. Succinyl-CoA + Acetoacetate <=> Succinate + Acetoacetyl-CoA (R00410, EC 2.8.3.5). Catalysed by 3-oxoacid CoA-transferase subunit A: BTRA_2557; 3-oxoacid CoA-transferase subunit B: BTRA_2556.
- L-Valine <=> 3-Methyl-2-oxobutanoic acid. L-Valine + 2-Oxoglutarate <=> 3-Methyl-2-oxobutanoic acid + L-Glutamate (R01214, EC 2.6.1.42). Catalysed by branched-chain amino acid aminotransferase: ilvE.
- 2-Methyl-3-oxopropanoate => Propanoyl-CoA. 2-Methyl-3-oxopropanoate + CoA + NAD+ <=> Propanoyl-CoA + CO2 + NADH + H+ (R00922, EC 1.2.1.27). Catalysed by malonate-semialdehyde dehydrogenase (acetylating) / methylmalonate-semialdehyde dehydrogenase: mmsA (BTRA_3881), mmsA (BTRA_4024), mmsA (BTRA_555).
- L-Isoleucine <=> (S)-3-Methyl-2-oxopentanoic acid. L-Isoleucine + 2-Oxoglutarate <=> (S)-3-Methyl-2-oxopentanoic acid + L-Glutamate (R02199, EC 2.6.1.42). Catalysed by branched-chain amino acid aminotransferase: ilvE.
- L-3-Aminoisobutanoate <=> (S)-Methylmalonate semialdehyde. L-Alanine + (S)-Methylmalonate semialdehyde <=> Pyruvate + L-3-Aminoisobutanoate (R04187, EC 2.6.1.18). Catalysed by beta-alanine--pyruvate transaminase: BTRA_1387, BTRA_4023.

Modules complete in this genome
- Leucine degradation, leucine => acetoacetate + acetyl-CoA (M00036)
